Pathway: Biosynthesis of various plant secondary metabolites - Bacillus sp. CRB-7
KEGG pathway bcrb00999
Organism: Bacillus sp. CRB-7
Genes are placed on KEGG's reference pathway by orthology. The organism may not use every step.
Only part of this genome's gene assignments is listed here.
Class: Metabolism > Biosynthesis of other secondary metabolites

[Reactions]
- L-Methionine => S-Adenosyl-L-methionine. Orthophosphate + Diphosphate + S-Adenosyl-L-methionine <=> ATP + L-Methionine + H2O (R00177, EC 2.5.1.6). Catalysed by S-adenosylmethionine synthetase: metK (K8M08_17185).
